Peptide metabolism in Faecalibacterium prausnitzii M21/2
Subsystem of Faecalibacterium prausnitzii M21/2 (cgj-tang/MAMBO_MCMC_run), a genome-scale metabolic model of Faecalibacterium prausnitzii M21/2. It holds 15 reactions and 1 gene.
The model file names no subsystems; reactions are grouped by the subsystem or pathway that their identifiers have in BiGG, VMH, KEGG or MetaCyc, so a group may be only a fragment of its pathway.

reaction | equation | compartment | EC | gene rule | PMID
ALAASP1c: Hydrolysis of L-alanyl-L-aspartate | L-alanyl-L-aspartate + H2O <=> L-alanine + L-aspartate(1-) | cytosol | 3.4.11.23 | g.1374.peg.2238 [g87] | -
ALAGLN1c: Hydrolysis of L-alanyl-L-glutamine | L-alanyl-L-glutamine + H2O <=> L-alanine + L-glutamine | cytosol | 3.4.11.23 | g.1374.peg.2238 [g87] | -
ALAGLU1c: Hydrolysis of L-alanyl-L-glutamate | L-alanyl-L-glutamate + H2O <=> L-alanine + L-glutamate(1-) | cytosol | 3.4.11.23 | g.1374.peg.2238 [g87] | -
ALAGLY1c: Hydrolysis of L-alanylglycine | L-alanylglycine + H2O <=> L-alanine + Glycine | cytosol | 3.4.11.23 | g.1374.peg.2238 [g87] | -
ALAHIS1c: Hydrolysis of L-alanyl-L-histidine | L-alanyl-L-histidine + H2O <=> L-alanine + L-histidine | cytosol | 3.4.11.23 | g.1374.peg.2238 [g87] | -
ALALEU1c: Hydrolysis of L-alanyl-L-leucine | L-alanyl-L-leucine + H2O <=> L-alanine + L-leucine | cytosol | 3.4.11.23 | g.1374.peg.2238 [g87] | -
ALATHR1c: Hydrolysis of L-alanyl-L-threonine | L-alanyl-L-threonine + H2O <=> L-alanine + L-threonine | cytosol | 3.4.11.23 | g.1374.peg.2238 [g87] | -
METALA1c: Hydrolysis of L-methionyl-L-alanine | H2O + L-methionyl-L-alanine <=> L-alanine + L-methionine | cytosol | 3.4.11.23 | g.1374.peg.2238 [g87] | -
GLYMET1c: Hydrolysis of Glycyl-L-methionine | Glycyl-L-methionine + H2O <=> Glycine + L-methionine | cytosol | 3.4.11.23 | g.1374.peg.2238 [g87] | -
GLYASN1c: Hydrolysis of Glycyl-L-asparagine | Glycyl-L-asparagine + H2O <=> L-asparagine + Glycine | cytosol | 3.4.11.23 | g.1374.peg.2238 [g87] | -
GLYASP1c: Hydrolysis of Glycyl-L-aspartate | Glycyl-L-aspartate + H2O <=> L-aspartate(1-) + Glycine | cytosol | 3.4.11.23 | g.1374.peg.2238 [g87] | -
GLYGLN1c: Hydrolysis of Glycyl-L-glutamine | Glycyl-L-glutamine + H2O <=> L-glutamine + Glycine | cytosol | 3.4.11.23 | g.1374.peg.2238 [g87] | -
GLYGLU1c: Hydrolysis of Glycyl-L-glutamate | Glycyl-L-glutamate + H2O <=> L-glutamate(1-) + Glycine | cytosol | 3.4.11.23 | g.1374.peg.2238 [g87] | -
GLYTYR1c: Hydrolysis of Glycyl-L-tyrosine | Glycyl-L-tyrosine + H2O <=> Glycine + L-tyrosine | cytosol | 3.4.11.23 | g.1374.peg.2238 [g87] | -
AMPTASEGC: Gly-Cys aminopeptidase | Gly-Cys + H2O => L-cysteine + Glycine | cytosol | - | g.1374.peg.2238 [g87] | -